Cardiolipin Biosynthesis CL(i-13:0/i-12:0/18:2(9Z,11Z)/a-15:0) (SMP0056887, PW057808)

Organism: Homo sapiens
Category: Disease

Description:
Cardiolipin (CL) is an important component of the inner mitochondrial membrane where it constitutes about 20% of the total lipid composition. It is essential for the optimal function of numerous enzymes that are involved in mitochondrial energy metabolism. (Wikipedia) Cardiolipin biosynthesis occurs mainly in the mitochondria, but there also exists an alternative synthesis route for CDP-diacylglycerol that takes place in the endoplasmic reticulum. This second route may supplement this pathway. All membrane-localized enzymes are coloured dark green in the image. First, dihydroxyacetone phosphate (or glycerone phosphate) from glycolysis is used by the cytosolic enzyme glycerol-3-phosphate dehydrogenase [NAD(+)] to synthesize sn-glycerol 3-phosphate. Second, the mitochondrial outer membrane enzyme glycerol-3-phosphate acyltransferase esterifies an acyl-group to the sn-1 position of sn-glycerol 3-phosphate to form 1-acyl-sn-glycerol 3-phosphate (lysophosphatidic acid or LPA). Third, the enzyme 1-acyl-sn-glycerol-3-phosphate acyltransferase converts LPA into phosphatidic acid (PA or 1,2-diacyl-sn-glycerol 3-phosphate) by esterifying an acyl-group to the sn-2 position of the glycerol backbone. PA is then transferred to the inner mitochondrial membrane to continue cardiolipin synthesis. Fourth, magnesium-dependent phosphatidate cytidylyltransferase catalyzes the conversion of PA into CDP-diacylglycerol. Fifth, CDP-diacylglycerol--glycerol-3-phosphate 3-phosphatidyltransferase synthesizes phosphatidylglycerophosphate (PGP). Sixth, phosphatidylglycerophosphatase and protein-tyrosine phosphatase dephosphorylates PGP to form phosphatidylglycerol (PG). Last, cardiolipin synthase catalyzes the synthesis of cardiolipin by transferring a phosphatidyl group from a second CDP-diacylglycerol to PG. It requires a divalent metal cation cofactor. Newly synthesized cardiolipins undergo remodeling, a process carried out by the enzyme tafazzin. A mutated tafazzin gene disrupts this post-synthetic remodeling and causes Barth syndrome (BTHS), an X-linked human disease (PMID: 16973164). BTHS patients seem to lack acyl specificity and consequently, many potential cardiolipin species can exist (PMID: 16226238).

Proteins:
Phosphatidate cytidylyltransferase 2 (CDS2, O95674); Cardiolipin synthase (CRLS1, Q9UJA2); CDP-diacylglycerol--glycerol-3-phosphate 3-phosphatidyltransferase, mitochondrial (PGS1, Q32NB8); Glycerol-3-phosphate acyltransferase 1, mitochondrial (GPAM, Q9HCL2); Glycerol-3-phosphate dehydrogenase [NAD(+)], cytoplasmic (GPD1, P21695); Phosphatidylglycerophosphatase and protein-tyrosine phosphatase 1 (PTPMT1, Q8WUK0); 1-acyl-sn-glycerol-3-phosphate acyltransferase epsilon (AGPAT5, Q9NUQ2)

Metabolites:
CDP-DG(18:2(9Z,11Z)/a-15:0); CDP-DG(i-13:0/i-12:0); CL(i-13:0/i-12:0/18:2(9Z,11Z)/a-15:0); Coenzyme A; Cytidine monophosphate; Cytidine triphosphate; Dihydroxyacetone phosphate; Glycerol 3-phosphate; Hydrogen Ion; Isododecanoyl-CoA; Isotridecanoyl-CoA; LPA(i-13:0/0:0); NAD; NADH; PA(i-13:0/i-12:0); PG(i-13:0/i-12:0); PGP(i-13:0/i-12:0); Phosphate; Pyrophosphate; Water

Steps:
1. NADH + Dihydroxyacetone phosphate + Hydrogen Ion => NAD + Glycerol 3-phosphate; catalyst: Glycerol-3-phosphate dehydrogenase [NAD(+)], cytoplasmic (GPD1)
2. Isotridecanoyl-CoA + Glycerol 3-phosphate => Coenzyme A + LPA(i-13:0/0:0); catalyst: Glycerol-3-phosphate acyltransferase 1, mitochondrial (GPAM)
3. LPA(i-13:0/0:0) + Isododecanoyl-CoA => Coenzyme A + PA(i-13:0/i-12:0); catalyst: 1-acyl-sn-glycerol-3-phosphate acyltransferase epsilon (AGPAT5)
4. Cytidine triphosphate + PA(i-13:0/i-12:0) => CDP-DG(i-13:0/i-12:0) + Pyrophosphate; catalyst: Phosphatidate cytidylyltransferase 2 (CDS2); EC 2.7.7.41
5. CDP-DG(i-13:0/i-12:0) + Glycerol 3-phosphate => Cytidine monophosphate + PGP(i-13:0/i-12:0); catalyst: CDP-diacylglycerol--glycerol-3-phosphate 3-phosphatidyltransferase, mitochondrial (PGS1); EC 2.7.8.5
6. Water + PGP(i-13:0/i-12:0) => PG(i-13:0/i-12:0) + Phosphate; catalyst: Phosphatidylglycerophosphatase and protein-tyrosine phosphatase 1 (PTPMT1)
7. PG(i-13:0/i-12:0) + CDP-DG(18:2(9Z,11Z)/a-15:0) => Cytidine monophosphate + CL(i-13:0/i-12:0/18:2(9Z,11Z)/a-15:0); catalyst: Cardiolipin synthase (CRLS1)

Linked pathways:
Glycolysis via Dihydroxyacetone phosphate

References:
PMID 16678169, PMID 21173190, PMID 22409430, PMID 18238778, PMID 16460752, PMID 24549054, PMID 7772607, PMID 14702039, PMID 17974005